Cysteine and methionine metabolism in Streptococcus pyogenes STAB901
Subsystem of 1440772.3 (emmamglass/PATHGENN), a genome-scale metabolic model of Streptococcus pyogenes STAB901. It holds 17 reactions and 21 genes.
The model file names no subsystems; reactions are grouped by the subsystem or pathway that their identifiers have in BiGG, VMH, KEGG or MetaCyc, so a group may be only a fragment of its pathway.
The model names genes by KEGG entries, such as spy:SPy_1944. These are probably homologs, not this organism's own genes.

1. Serine Acetyltransferase (rxn27109_c), EC 2.3.1.30
   Acetyl-CoA + L-Serine ⇌ CoA + O-Acetyl-L-serine  (cytosol)
   Genes: spy:SPy_1944 or mpl:Mpal_1220

2. Cysteine Synthase (rxn32343_c), EC 2.5.1.47, 2.5.1.65
   H2S + O-Acetyl-L-serine → Acetate + L-Cysteine  (cytosol)
   Genes: spyo:STAB901_06675

3. L-Cysteine Hydrogen-Sulfide-Lyase (Deaminating; Pyruvate-Forming) (rxn33352_c), EC 4.1.99.1, 4.4.1.1, 4.4.1.28
   H2O + L-Cysteine → NH3 + Pyruvate + H+ + H2S  (cytosol)
   Genes: fia:NA23_01565 or spi:MGAS10750_Spy0152 or spm:spyM18_0170

4. L-Cystine L-Cysteine-Lyase (Deaminating) (rxn01735_c), EC 4.4.1.1, 4.4.1.8
   L-Cystine + H2O ⇌ Thiocysteine + NH3 + Pyruvate  (cytosol)
   Genes: fia:NA23_01565 or spi:MGAS10750_Spy0152 or spm:spyM18_0170

5. 3-Mercaptopyruvate:cyanide sulfurtransferase (rxn02229_c), EC 2.8.1.2
   Sulfite + Mercaptopyruvate ⇌ Pyruvate + H2S2O3  (cytosol)
   Genes: frx:F7310_00590

6. O-Acetyl-L-Homoserine:Hydrogen Sulfide S-(3-Amino-3-Carboxypropyl)Transferase (rxn35281_c), EC 2.5.1.49, 4.2.99.10
   H2S + O-Acetyl-L-homoserine → Homocysteine + Acetate  (cytosol)
   Genes: mbry:B1812_01580

7. 5-Methyltetrahydrofolate:L-homocysteine S-methyltransferase (rxn35345_c), EC 2.1.1.13
   5-Methyltetrahydrofolate + Homocysteine ⇌ L-Methionine + Tetrahydrofolate  (cytosol)
   Genes: daa:AKL17_2636

8. L-methionine:oxidized-thioredoxin S-oxidoreductase (rxn06077_c), EC 1.8.4.13, 1.8.4.14
   L-Methionine + H2O + trdox ⇌ L-Methionine S-oxide + trdrd  (cytosol)
   Genes: spf:SpyM50747

9. 2-keto-4-methylthiobutyrate transamination (rxn32249_c), EC 2.6.1.5, 2.6.1.57
   4-methylthio 2-oxobutyrate + L-Glutamate ⇌ 2-Oxoglutarate + L-Methionine  (cytosol)
   Genes: mdv:C5Q96_00430

10. Methionine Adenosyltransferase (rxn28979_c), EC 2.5.1.6
   H2O + ATP + L-Methionine → Phosphate + PPi + S-Adenosyl-L-methionine + H+  (cytosol)
   Genes: spy:SPy_0538 or spm:spyM18_1372

11. DNA (cytosine-5-)-methyltransferase (rxn35283_c), EC 2.1.1.37
   DNA cytosine + S-Adenosyl-L-methionine ⇌ DNA 5-methylcytosine + S-Adenosyl-homocysteine + H+  (cytosol)
   Genes: ank:AnaeK_3948 or spb:M28_Spy0774 or rch:RUM_11950

12. S-Adenosyl-L-homocysteine homocysteinylribohydrolase (rxn00143_c), EC 3.2.2.9
   H2O + S-Adenosyl-homocysteine ⇌ S-Ribosylhomocysteine + Adenine  (cytosol)
   Genes: spb:M28_Spy0354

13. 5'-methylthioadenosine nucleosidase (rxn30734_c), EC 3.2.2.16, 3.2.2.9
   5-Methylthioadenosine + H2O ⇌ 5-Methylthio-D-ribose + Adenine  (cytosol)
   Genes: spb:M28_Spy0354

14. S-(5-deoxy-D-ribos-5-yl)-L-homocysteine homocysteine-lyase[(4S)-4,5-dihydroxypentan-2,3-dione-forming] (rxn14169_c), EC 4.4.1.21
   S-Ribosylhomocysteine → N-(3-Oxododecanoyl)homoserine lactone + Homocysteine  (cytosol)
   Genes: spy:SPy_1642

15. L-Serine hydro-lyase (deaminating) (rxn00426_c), EC 4.3.1.17
   L-Serine ⇌ Dehydroalanine + H2O  (cytosol)
   Genes: spy:SPy_2190 or spm:spyM18_2224

16. Beta-cystathionase (rxn30634_c), EC 4.4.1.8
   (2R)-2-azaniumyl-4-{[(2R)-2-azaniumyl-2-carboxylatoethyl]sulfanyl}butanoate + H2O → NH3 + Pyruvate + Homocysteine  (cytosol)
   Genes: fia:NA23_01565 or spi:MGAS10750_Spy0152 or spm:spyM18_0170

17. 3-Mercaptolactate:NAD+ oxidoreductase (rxn02228_c), EC 1.1.1.27
   3-Mercaptolactate + NAD ⇌ Mercaptopyruvate + NADH + H+  (cytosol)
   Genes: spy:SPy_1151